Path2Models BMID000000142703: Limonene and pinene degradation
Organism: Psychroflexus torquis (strain ATCC 700755 / ACAM 623)
1 reaction and 1 gene.
The model assigns no subsystems; reactions are grouped by the KEGG pathway of their KEGG reaction, so a group may be only a fragment of its pathway. Arrows are two-way because the pipeline did not curate directions.

reaction | equation | compartment | EC | gene rule | PMID
MNXR4546_i: Aldehyde:NAD+ oxidoreductase | H2O + perillyl aldehyde + NAD(+) ⇌ 2 H(+) + NADH(2-) + perillate | intracellular | 1.2.1.3 | P700755_001767 | -